Reactions with no subsystem in Listeria monocytogenes serotype 1/2b str. 10-0810
Subsystem of 1196163.3 (emmamglass/PATHGENN), a genome-scale metabolic model of Listeria monocytogenes serotype 1/2b str. 10-0810. It holds 95 reactions and 149 genes.
Gene identifiers with a prefix, such as aalg:AREALGSMS7_04003, appear to be sequence matches in KEGG and can belong to other species.

reaction | equation | compartment | EC | gene rule | PMID
R05659 | 2-Inosose → D-2,3-Diketo 4-deoxy-epi-inositol + H2O | cytosol | - | aalg:AREALGSMS7_04003 or aua:M673_18910 or eav:EH197_20120 | -
Zeta Carotene Hydrogen Donor Oxygen Oxidoreductase | Neurosporene + H2 → zeta-Carotene | cytosol | - | lmp:MUO_05275 | -
acetyl-CoA:phosphinothricin N-acetyltransferase | L-2-Amino-4-(hydroxymethylphosphinyl)butanoate + Acetyl-CoA ⇌ N-Acetylphinothricin + CoA + H+ | cytosol | 2.3.1.183 | saly:E8E00_06170 | -
Methanol Hydrogen Peroxide Oxidoreductase | H2O2 + Methanol → Formaldehyde + 2 H2O | cytosol | 1.11.1.21, 1.11.1.6, 1.11.1.7 | lmc:Lm4b_02761 or rsa:RSal33209_0845 | -
Pled | 2 GTP ⇌ 2 PPi + 2 H+ + cdiGMP | cytosol | 2.7.7.65 | asoc:CB4_03438 or pca:Pcar_1042 or pep:AQ505_20000 or phl:KKY_1610 or noh:G5V57_28515 or gpi:GPICK_00345 or gba:J421_2715 or arp:NIES39_C01090 or rpod:E0E05_07375 or nap:C3L23_05350 or mmaz:MmTuc01_3093 or geb:GM18_3068 or mbu:Mbur_1899 | -
Phosphodiesterase (Misleading) | cdiGMP + H2O ⇌ 5'-Phosphoguanylyl(3'->5')guanosine + H+ | cytosol | 3.1.4.52 | zdf:AN401_00140 or setc:CFSAN001921_24510 or salh:HMF8227_02526 or ecp:ECP_2965 | -
Monocarboxylic acid amide amidohydrolase | Monocarboxylic acid amide + H2O ⇌ Carboxylic acid + NH3 | cytosol | 3.5.1.4 | fbt:D770_25305 or lmc:Lm4b_02570 or lmoz:LM1816_18530 or lagg:B0E33_10030 | -
Cyanoglycoside glucohydrolase | Cyanoglycoside + H2O ⇌ Cyanohydrin + D-Glucose | cytosol | 3.2.1.21 | noa:BKM31_32915 or now:GBF35_11770 or lmf:LMOf2365_1753 or lmw:LMOSLCC2755_2805 or lmw:LMOSLCC2755_0369 | -
(S)-2-Acetolactate pyruvate-lyase (carboxylating) | 2-Hydroxyethyl-ThPP + Pyruvate ⇌ TPP + (2S)-2-hydroxy-2-methyl-3-oxobutanoate | cytosol | 2.2.1.6 | lmoz:LM1816_12142 or lmoj:LM220_20330 or lmo:lmo1985 | -
(S)-2-Aceto-2-hydroxybutanoate pyruvate-lyase (carboxylating) | 2-Oxobutyrate + 2-Hydroxyethyl-ThPP ⇌ 2-Aceto-2-hydroxybutanoate + TPP | cytosol | 2.2.1.6 | lmoz:LM1816_12142 or lmoj:LM220_20330 or lmo:lmo1985 | -
2-Acetolactate pyruvate-lyase (carboxylating) | Pyruvate + 2-Hydroxyethyl-ThPP ⇌ TPP + ALCTT | cytosol | 2.2.1.6 | lmoz:LM1816_12142 or lmoj:LM220_20330 or lmo:lmo1985 | -
menaquinol:O2 oxidoreductase (H+-transporting) | O2 + 2 Menaquinol ⇌ 2 H2O + 2 mql7 | cytosol | 1.10.3.12 | lmf:LMOf2365_0016 or lmf:LMOf2365_0019 or lmf:LMOf2365_0018 or lmt:LMRG_02443 | -
Atp:L-Selenomethione S-Adenosyltransferase | Selenomethionine + H2O + ATP ⇌ Se-Adenosylselenomethionine + Phosphate + PPi + H+ | cytosol | 2.5.1.6 | lmf:LMOf2365_1688 | -
1.3.1.10-RXN | Acyl-[acyl-carrier protein] + NADP ⇌ trans-2,3-Dehydroacyl-[acyl-carrier protein] + NADPH + H+ | cytosol | 1.3.1.10, 1.3.1.104, 1.3.1.39 | lmoe:BN418_1176 or lmf:LMOf2365_1712 | -
R05617_c | 14 Farnesylfarnesylgeraniol + 37 1-4-Dihydroxy-2-naphthoate ⇌ 27 CO2 + 14 PPi + 135 H+ + 47 2dmmq7 | cytosol | - | cml:BN424_3470 or lmo:lmo1677 | -
N-Acetylmuramoyl-Ala amidohydrolase | N-Acetylmuramoyl-Ala + H2O ⇌ N-Acetyl-D-muramoate + L-Alanine | cytosol | 3.5.1.28 | cdj:BFC22_03470 or lmf:LMOf2365_1540 or micg:GJV80_20440 or bcx:BCA_2566 or vac:E4Z98_09110 or lmo:lmo2558 or bcx:BCA_1108 or ssr:SALIVB_1124 or meku:HUW50_11945 or non:NOS3756_29020 or bmq:BMQ_3195 or roc:HF520_02550 or lmf:LMOf2365_0147 or carc:NY10_944 or lmoq:LM6179_1969 or aun:AWM73_00700 or btf:YBT020_15410 or lmoc:LMOSLCC5850_1289 | -
Protein biosynthesis | 0.5 L-Alanine + 0.25 L-Arginine + 0.5 L-Asparagine + 0.5 L-Aspartate + 0.05 L-Cysteine + 0.25 L-Glutamine + 0.5 L-Glutamate + 0.5 Glycine + 0.05 L-Histidine + 0.5 L-Isoleucine + 0.5 L-Leucine + 0.5 L-Lysine + 0.25 L-Methionine + 0.5 L-Phenylalanine + 0.25 L-Proline + 0.5 L-Serine + 0.5 L-Threonine + 0.05 L-Tryptophan + 0.25 L-Tyrosine + 0.5 L-Valine + H2O + 20 ATP → Protein biosynthesis + 20 ADP + 20 Phosphate | cytosol | - | - | -
Biomass Reaction | 0.4 Protein biosynthesis + 0.15 RNA transcription + 0.05 DNA replication + 0.05 Lipid + 0.2 Cell Wall polymer + 0.2 Cofactor Pool + 20 H2O + 20 ATP → Biomass + 20 ADP + 20 Phosphate | cytosol | - | - | -
[enzyme]-S-sulfanylcysteine:tRNA-uridine sulfurtransferase(ATP-hydrolysing) | tRNA uridine + C15812 + ATP ⇌ tRNA containing s2U + C15811 + PPi + AMP | cytosol | 2.8.1.4 | lmf:LMOf2365_1531 | -
6-Phospho-Beta-D-Glucosyl-(1->4)-D-Glucose 6-Phosphoglucohydrolase | cellobiose 6-phoshate + H2O ⇌ beta-D-Glucose + beta-D-Glucose 6-phosphate | cytosol | 3.2.1.86 | lmc:Lm4b_02746 or lmf:LMOf2365_0603 or lmf:LMOf2365_0021 or lmo:lmo0536 or lmf:LMOf2365_0277 or lmf:LMOf2365_2751 or lmc:Lm4b_00338 or lmn:LM5578_0316 or lmog:BN389_05590 or lmoj:LM220_04036 or sof:NCTC11214_02786 or lmoe:BN418_0341 | -
R08125 | Fructoselysine 6-phosphate + H2O ⇌ D-Lysine + beta-D-Glucose 6-phosphate | cytosol | 3.5.-.- | alf:CFBP5473_24040 | -
3'(2'),5'-BISPHOSPHATE-NUCLEOTIDASE-RXN | Adenosine 3-5-bisphosphate + H2O → Phosphate + AMP | cytosol | 3.1.3.7 | mrb:Mrub_0480 or lmc:Lm4b_01586 or plz:S4054249_14220 or dal:Dalk_2742 | -
Nicotinate Nucleotide Pyrophosphate Phosphoribosyltransferase Carboxylating | 3 Quinolinate + H+ + 5 PRPP → 13 CO + 6 PPi + 3 Nicotinate ribonucleotide | cytosol | - | lmf:LMOf2365_2049 | -
ATP:adenylylsulfate 3'-phosphotransferase | Adenylylselenate + ATP ⇌ 3'-Phosphoadenylylselenate + ADP + H+ | cytosol | 2.7.1.25 | fer:FNB15_04195 or bsym:CIT39_26695 or pmob:HG718_01310 or bsk:BCA52141_I1379 or dvn:HQ394_03370 or nio:NITINOP_1277 | -
precorrin-6Y C5,15-methyltransferase (decarboxylating) | Cobalt-precorrin 6B + 2 S-Adenosyl-L-methionine ⇌ Cobalt-precorrin 8 + CO2 + 2 S-Adenosyl-homocysteine + H+ | cytosol | 2.1.1.132 | lmot:LMOSLCC2540_1175 or lmot:LMOSLCC2540_1174 | -
CTP:tRNA cytidylyltransferase | tRNA with a 3' cytidine + CTP ⇌ tRNA with a 3' CC + PPi + H+ | cytosol | 2.7.7.72 | lmf:LMOf2365_1934 or hmo:HM1_1881 or lhg:JMUB5056_1365 or cni:Calni_0967 | -
ATP:tRNA adenylyltransferase | tRNA with a 3' CC + ATP ⇌ tRNA with a 3' CCA end + PPi + H+ | cytosol | 2.7.7.72 | lmf:LMOf2365_1934 or hmo:HM1_1881 or lhg:JMUB5056_1365 or cni:Calni_0967 | -
Udp-Glucose:1,2-Diacyl-3-O-(Alpha-D-Glucopyranosyl)-Sn-Glycerol (1->2) Glucosyltransferase | 1,2-Diacyl-3-O-(alpha-D-glucopyranosyl)-sn-glycerol + UDP-glucose ⇌ Glcalpha1->2Glcalpha1->3acyl2Gro + UDP | cytosol | 2.4.1.208 | str:Sterm_3633 | -
Cytochrome C Oxidase | O2 + 4 H+ + 4 Cytochrome c2+ ⇌ 2 H2O + 4 Cytochrome c3+ | cytosol | 1.7.2.1, 1.9.3.1 | hhy:Halhy_4875 or dex:HWD60_17585 | -
dTDPglucose 4-epimerase | dTDPglucose ⇌ dTDP-galactose | cytosol | 5.1.3.2 | nin:NADRNF5_2114 or lmot:LMOSLCC2540_2510 or tah:SU86_006860 | -
2-dehydro-L-idonate:NADP+ 5-oxidoreductase | 2-Dehydro-D-galactonate + NADP ⇌ 2,5-diketo-D-gluconate + NADPH + H+ | cytosol | 1.1.1.274 | nsl:BOX37_03250 or sbh:SBI_02740 or lmc:Lm4b_02559 or frp:AX769_07815 | -
Purine-Nucleoside:Phosphate Ribosyltransferase | Purine + Ribose 1-phosphate → Nebularine + Phosphate | cytosol | 2.4.2.1 | lmf:LMOf2365_1983 or lmo:lmo1856 | -
Histidinol dehydrogenase | H2O + 2 NAD + L-Histidinol ⇌ 2 NADH + 3 H+ + L-Histidine | cytosol | 1.1.1.23 | lmf:LMOf2365_0596 | -
glutathione-disulfide reductase | NADH + H+ + Oxidized glutathione ⇌ NAD + 2 GSH | cytosol | 1.8.1.7 | lmf:LMOf2365_0928 or lmc:Lm4b_01443 | -
ferreirin:NADP+ oxidoreductase | Dehydroferreirin + NADPH + 2 H+ ⇌ Ferreirin + NADP | cytosol | 1.3.1.45 | vni:VIBNI_A1944 | -
NADH:(quinone-acceptor) oxidoreductase | Vitamin K + NADH + H+ ⇌ Reduced Vitamin K + NAD | cytosol | 1.6.5.2 | dgi:Desgi_2643 or lmot:LMOSLCC2540_0456 or lmf:LMOf2365_1816 or cpip:CJF12_05165 | -
L-Serine hydro-lyase (adding homocysteine) | L-Serine + Selenohomocysteine ⇌ H2O + Selenocystathionine | cytosol | 4.2.1.22 | pbf:CFX0092_A0187 | -
ATP:N-acetyl-D-glucosamine 1-phosphotransferase | ATP + N-Acetyl-beta-D-glucosamine ⇌ 2-acetamido-2-deoxy-1-O-phosphonato-alpha-D-glucopyranose + ADP + H+ | cytosol | 2.7.1.162 | mro:MROS_1678 or cgrn:4412665_01849 | -
rxn03282 | 5beta-Cholestane-3alpha,7alpha,26-triol + NAD ⇌ 3alpha,7alpha-Dihydroxy-5beta-cholestan-26-al + NADH + H+ | cytosol | 1.1.1.1 | reh:H16_B1699 or btw:BF38_4662 | -
4-O-beta-D-mannopyranosyl-D-glucopyranose:phosphate alpha-D-mannosyltransferase | D-Mannose1-phosphate + ALPHA-D-GLUCOSE → (Glc)1 (Man)1 + Phosphate | cytosol | 2.4.1.281 | ahk:NCTC10172_01382 | -
Acylphosphatase | H2O + 1,3-Bisphospho-D-glycerate → Phosphate + H+ + 3-Phosphoglycerate | cytosol | 3.6.1.7 | lmo:lmo1381 | -
O3-Acetyl-L-serine acetate-lyase (adding hydrogen sulfide) | H2S2O3 + O-Acetyl-L-serine + trdrd ⇌ Acetate + H+ + Sulfite + L-Cysteine + trdox | cytosol | 2.5.1.47, 2.5.1.49 | lmf:LMOf2365_0234 or lmf:LMOf2365_0624 or tpi:TREPR_0229 | -
Hydrogen Sulfide Nadp Oxidoreductase | 3 H2O + NADP + H2S ⇌ NADPH + 5 H+ + Sulfite | cytosol | - | rpc:RPC_0660 or vni:VIBNI_B0047 | -
O-Succinylhomoserine (Thiol)-Lyase | L-Cysteine + O-Succinyl-L-homoserine → Cystathionine + Succinate + H+ | cytosol | 2.5.1.48 | lmf:LMOf2365_1704 | -
thiazole phosphate synthesis | ATP + L-Tyrosine + L-Cysteine + 1-deoxy-D-xylulose5-phosphate → 4-Hydroxy-benzylalcohol + H2O + CO2 + PPi + AMP + L-Alanine + 2 H+ + 4-Methyl-5--2-phosphoethyl-thiazole | cytosol | - | - | -
4-hydroxy-benzyl-alcohol dehydrogenase | NAD + 4-Hydroxy-benzylalcohol → p-Hydroxybenzaldehyde + NADH + H+ | cytosol | - | - | -
Glycodeoxycholate amidohydrolase | Glycodeoxycholate + H2O ⇌ Deoxycholate + Glycine | cytosol | 3.5.1.24 | cbf:CLI_2250 or lmog:BN389_20960 | -
Taurodeoxycholate amidohydrolase | Taurodeoxycholate + H2O ⇌ Taurine + Deoxycholate | cytosol | 3.5.1.24 | cbf:CLI_2250 or lmog:BN389_20960 | -
4-(phosphonooxy)threonine:NAD oxidoreductase | NAD + 4-(Phosphonooxy)-threonine → NADH + CO2 + 3-Amino-2-oxopropyl phosphate | cytosol | 1.1.1.262 | rhj:HZY79_12550 | -
N-acyl-L-homoserine-lactone lactonohydrolase | N-Acyl-L-homoserine lactone + H2O ⇌ N-Acyl-L-homoserine + H+ | cytosol | 3.1.1.81 | gac:GACE_1504 | -
Fructokinase | ATP + D-Fructose ⇌ ADP + H+ + D-fructose-6-phosphate | cytosol | 2.7.1.1, 2.7.1.4 | lmf:LMOf2365_0829 | -
Dihydrolipoyllysine-Residue (2-Methylpropanoyl)Transferase, Isovaleryl-Coa Forming | S-(3-Methylbutanoyl)-dihydrolipoamide + CoA ⇌ Isovaleryl-CoA + Dihydrolipoamide | cytosol | 2.3.1.168 | lmf:LMOf2365_1391 | -
Dihydrolipoamide Dehydrogenase | Dihydrolipoamide + NAD ⇌ NADH + H+ + Lipoamide | cytosol | 1.8.1.4 | lmoe:BN418_1273 or lmf:LMOf2365_1388 | -
3-Methyl-2-Oxobutanoate:Lipoamide Oxidoreductase(Decarboxylating And Acceptor-2-Methylpropanoylating) | 3-Methyl-2-oxobutanoate + Lipoamide + H+ → S-(2-Methylpropionyl)-dihydrolipoamide + CO2 | cytosol | 1.2.4.4 | lmoz:LM1816_15557 or lmf:LMOf2365_1390 or sta:STHERM_c19760 | -
2-oxoisovalerate dehydrogenase, putative / 3-methyl-2-oxobutanoate dehydrogenase, putative / branched-chain alpha-keto acid dehydrogenase E1 alpha subunit, putative | 2-Oxo-3-methylvalerate + H+ + Lipoamide ⇌ S-(2-Methylbutanoyl)-dihydrolipoamide + CO2 | cytosol | 1.2.4.4 | lmoz:LM1816_15557 or lmf:LMOf2365_1390 or sta:STHERM_c19760 | -
Dihydrolipoyllysine-Residue (2-Methylpropanoyl)Transferase, 2-Methylbutanoyl-Coa Forming | CoA + S-(2-Methylbutanoyl)-dihydrolipoamide ⇌ 2-Methylbutyryl-CoA + Dihydrolipoamide | cytosol | 2.3.1.168 | lmf:LMOf2365_1391 | -
PYRUVATEDECARB-RXN | Pyruvate + H+ + Lipoamide → CO2 + S-Acetyldihydrolipoamide | cytosol | 1.2.4.1 | lmf:LMOf2365_1073 or lmoq:LM6179_1372 | -
Glucose 6-Phosphate Dehydrogenase (G6P-A) | NADP + 6-O-phosphonato-alpha-D-glucopyranose ⇌ NADPH + H+ + 6-phospho-D-glucono-1-5-lactone | cytosol | 1.1.1.49 | lmf:LMOf2365_2002 | -
tRNA-guanine:queuine tRNA-ribosyltransferase | Base Q + tRNA guanine ⇌ tRNA queuine + Guanine | cytosol | 2.4.2.29 | lmo:lmo1530 or psf:PSE_3210 | -
Aconitate Hydratase, Glyoxysome | Citrate ⇌ Isocitrate | cytosol | 4.2.1.3 | lmc:Lm4b_01652 | -
GDP-mannose:D-Glc-beta-(1->4)-Glc-alpha-1-diphospho-ditrans,octacis-undecaprenol 3-alpha-mannosyltransferase | D-Glc-beta-(1->4)-Glc-alpha-1-diphospho-ditrans,octacis-undecaprenol + GDP-mannose ⇌ D-Man-alpha-(1->3)-D-Glc-beta-(1->4)-D-Glc-alpha-1-diphospho-ditrans,octacis-undecaprenol + GDP | cytosol | 2.4.1.252 | fes:HER31_17020 | -
2-Methyl-3-oxopropanoate:NAD+ oxidoreductase (CoA-propanoylating) | 3-Oxo-2-methylpropanoate + NAD + CoA ⇌ NADH + CO2 + Propionyl-CoA | cytosol | 1.2.1.27 | lmot:LMOSLCC2540_0395 | -
DNA replication | dATP + 0.5 dCTP + TTP + 0.5 dGTP + 4 ATP + H2O → DNA replication + 4 ADP + 4 Phosphate + PPi | cytosol | - | - | -
4-amino-2-methyl-5-phosphomethylpyrimidine synthetase | H2O + AIR → 2 Formate + 4 H+ + 4-Amino-5-phosphomethyl-2-methylpyrimidine | cytosol | - | - | -
Fatty Acid Biosynthesis (N-C18:0) | 16 NADPH + 15 H+ + Acetoacetyl-ACP + 7 Malonyl-acyl-carrierprotein- → Octadecanoyl-ACP + 8 H2O + 16 NADP + 7 CO2 + 7 ACP | cytosol | - | - | -
glycerol-3-phosphate acyltransferase (C18:0) | H+ + Glycerol-3-phosphate + Octadecanoyl-ACP → 1-octadecanoyl-sn-glycerol 3-phosphate + ACP | cytosol | 2.3.1.15 | - | -
1-octadecanoyl-sn-glycerol 3-phosphate O-acyltransferase (n-C18:0) | 1-octadecanoyl-sn-glycerol 3-phosphate + 2 H+ + Octadecanoyl-ACP → 1,2-dioctadecanoyl-sn-glycerol 3-phosphate + ACP | cytosol | 2.3.1.51 | - | -
CDP-diacylglycerol synthetase (n-C18:0) | 1,2-dioctadecanoyl-sn-glycerol 3-phosphate + CTP → CDP-1,2-dioctadecanoylglycerol + PPi + H+ | cytosol | 2.7.7.41 | - | -
Phosphatidylglycerol synthase (n-C18:0) | Glycerol-3-phosphate + CDP-1,2-dioctadecanoylglycerol → Phosphatidylglycerophosphate dioctadecanoyl + CMP | cytosol | 2.7.8.5 | - | -
phosphatidylglycerol phosphate phosphatase (n-C18:0) | H2O + Phosphatidylglycerophosphate dioctadecanoyl → Phosphate + H+ + Phosphatidylglycerol dioctadecanoyl | cytosol | 3.1.3.27 | - | -
Lipid composition | 0.005 Phosphatidylglycerol dioctadecanoyl + 0.005 Diglucosyl-1,2 dipalmitoylglycerol + 0.005 Monoglucosyl-1,2 dipalmitoylglycerol + 0.005 Phosphatidylglycerophosphate ditetradecanoyl + 0.005 Phosphatidylglycerophosphate dihexadecanoyl + 0.005 Diglucosyl-1,2 dimyristoylglycerol + 0.005 Monoglucosyl-1,2 dimyristoylglycerol → Lipid | cytosol | - | - | -
Cofactor Pool | 0.005 Mn2+ + 0.005 Na+ + 0.005 Ca2+ + 0.005 K+ + 0.005 BIOT + 0.005 PAN + 0.005 Pyridoxol + 0.005 Folate + 0.005 Nicotinamide + 0.005 ABEE + 0.005 Riboflavin + 0.005 Thiamin + 0.005 Co2+ + 0.005 Mg + 0.005 Fe2+ + 0.005 Cl- + 0.005 Acetyl-CoA + 0.0005 CoA + 0.0005 FAD + 0.005 NAD + 0.005 NADH + 0.005 NADP + 0.005 NADPH + 0.005 ATP + 0.005 ADP + 0.5 Phosphate + 0.005 PPi + 0.005 GTP + 0.005 GDP → Cofactor Pool | cytosol | - | - | -
Teichoic acid biosynthesis | N-Acetyl-beta-D-mannosaminyl-1,4-N-acetyl-D- glucosaminyldiphosphoundecaprenol + CDPglycerol → Teichoic acid + CMP | cytosol | - | - | -
Gram positive cell wall biosynthesis | 1.5 generic peptidoglycan (mass) + 0.05 Teichoic acid → Cell Wall polymer | cytosol | - | - | -
mevalonate kinase (ctp) | CTP + Mevalonic acid → H+ + CDP + 5-phosphomevalonate | cytosol | - | - | -
Hydrogen selenide:NADP+ oxidoreductase | 3 H2O + 3 NADPH + Selenide → 3 NADP + 10 H+ + Selenite | cytosol | 1.8.1.2 | - | -
Glycerol-3-Phosphate: Acyl-Coa Acyltransferase (16:0) | H+ + Glycerol-3-phosphate + Palmitoyl-CoA → CoA + 1-hexadecanoyl-sn-glycerol 3-phosphate | cytosol | 2.3.1.15 | - | -
palmitoyl-1-acylglycerol-3-phosphate O-acyltransferase | 1-hexadecanoyl-sn-glycerol 3-phosphate + Palmitoyl-CoA → CoA + 1,2-dihexadecanoyl-sn-glycerol 3-phosphate | cytosol | 2.3.1.51 | - | -
Phosphatidate phosphatase (n-C16:0) | 1,2-dihexadecanoyl-sn-glycerol 3-phosphate + H2O → 1,2-Diacyl-sn-glycerol dihexadecanoyl + Phosphate + H+ | cytosol | 3.1.3.4 | - | -
palmitoyl-UDP-glucosyltransferase (monoglucosyl) | UDP-glucose + 1,2-Diacyl-sn-glycerol dihexadecanoyl → UDP + Monoglucosyl-1,2 dipalmitoylglycerol | cytosol | - | - | -
palmitoyl-UDP-glucosyltransferase (diglucosyl) | UDP-glucose + Monoglucosyl-1,2 dipalmitoylglycerol → UDP + Diglucosyl-1,2 dipalmitoylglycerol | cytosol | - | - | -
CDP-diacylglycerol synthetase (n-C16:0) | CTP + 1,2-dihexadecanoyl-sn-glycerol 3-phosphate → PPi + H+ + CDP-1,2-dihexadecanoylglycerol | cytosol | 2.7.7.41 | - | -
Phosphatidylglycerol synthase (n-C16:0) | CDP-1,2-dihexadecanoylglycerol + Glycerol-3-phosphate → Phosphatidylglycerophosphate dihexadecanoyl + CMP | cytosol | 2.7.8.5 | - | -
RNA transcription | 0.5 CTP + 0.5 UTP + 2 ATP + 0.5 GTP + H2O → RNA transcription + 2 ADP + 2 Phosphate + PPi | cytosol | - | - | -
Peptidoglycan synthesis | Undecaprenyl-diphospho-N-acetylmuramoyl-(N-acetylglucosamine)-L-alanyl-gamma-D-glutamyl-L-lysyl-D-alanyl-D-alanine + Undecaprenyl-diphospho-N-acetylmuramoyl--N-acetylglucosamine-L-ala-D-glu-meso-2-6-diaminopimeloyl-D-ala-D-ala + 4 ATP + H2O → generic peptidoglycan (mass) + Bactoprenyl diphosphate + 0.5 D-Alanine + 4 ADP + 4 Phosphate | cytosol | - | - | -
glycerol-3-phosphate acyltransferase (C14:0) | Glycerol-3-phosphate + Myristoyl-ACP → ACP + 1-tetradecanoyl-sn-glycerol 3-phosphate | cytosol | 2.3.1.15 | - | -
1-tetradecanoyl-sn-glycerol 3-phosphate O-acyltransferase (n-C14:0) | 1-tetradecanoyl-sn-glycerol 3-phosphate + H+ + Myristoyl-ACP → 1,2-ditetradecanoyl-sn-glycerol 3-phosphate + ACP | cytosol | 2.3.1.51 | - | -
CDP-diacylglycerol synthetase (n-C14:0) | CTP + 1,2-ditetradecanoyl-sn-glycerol 3-phosphate → PPi + H+ + CDP-1,2-ditetradecanoylglycerol | cytosol | 2.7.7.41 | - | -
Phosphatidylglycerol synthase (n-C14:0) | CDP-1,2-ditetradecanoylglycerol + Glycerol-3-phosphate → Phosphatidylglycerophosphate ditetradecanoyl + CMP | cytosol | 2.7.8.5 | - | -
Phosphatidate phosphatase (n-C14:0) | H2O + 1,2-ditetradecanoyl-sn-glycerol 3-phosphate → Phosphate + H+ + 1,2-Diacyl-sn-glycerol ditetradecanoyl | cytosol | 3.1.3.4 | - | -
myristoyl-UDP-glucosyltransferase (monoglucosyl) | 1,2-Diacyl-sn-glycerol ditetradecanoyl + UDP-glucose → Monoglucosyl-1,2 dimyristoylglycerol + UDP | cytosol | - | - | -
myristoyl-UDP-glucosyltransferase (diglucosyl) | UDP-glucose + Monoglucosyl-1,2 dimyristoylglycerol → Diglucosyl-1,2 dimyristoylglycerol + UDP | cytosol | - | - | -
Acetyl-Coa Carboxylase (Biotin-Dependent) | Carboxybiotin-carboxyl-carrier protein + Acetyl-CoA ⇌ Holo-[carboxylase] + Malonyl-CoA | cytosol | 6.4.1.2 | lmf:LMOf2365_1595 or lmf:LMOf2365_1594 | -
B-Ketoacyl Synthetase (Palmitate, N-C16:0) | 14 NADPH + Acetyl-CoA + 20 H+ + 7 Malonyl-CoA → 6 H2O + 14 NADP + 8 CoA + 7 CO2 + Palmitate | cytosol | - | - | -
biotin carboxylase | ATP + H2CO3 + Holo-[carboxylase] ⇌ ADP + Phosphate + H+ + Carboxybiotin-carboxyl-carrier protein | cytosol | 6.3.4.14 | lmf:LMOf2365_1374 | -

Genes: aalg:AREALGSMS7_04003, aua:M673_18910, eav:EH197_20120, zdf:AN401_00140, setc:CFSAN001921_24510, salh:HMF8227_02526, ecp:ECP_2965, lmp:MUO_05275, saly:E8E00_06170, lmc:Lm4b_02761, rsa:RSal33209_0845, asoc:CB4_03438, pca:Pcar_1042, pep:AQ505_20000, phl:KKY_1610, noh:G5V57_28515, gpi:GPICK_00345, gba:J421_2715, arp:NIES39_C01090, rpod:E0E05_07375, nap:C3L23_05350, mmaz:MmTuc01_3093, geb:GM18_3068, mbu:Mbur_1899, fbt:D770_25305, lmc:Lm4b_02570, lmoz:LM1816_18530, lagg:B0E33_10030, noa:BKM31_32915, now:GBF35_11770, lmf:LMOf2365_1753, lmw:LMOSLCC2755_2805, lmw:LMOSLCC2755_0369, lmoz:LM1816_12142, lmoj:LM220_20330, lmo:lmo1985, lmf:LMOf2365_0016, lmf:LMOf2365_0019, lmf:LMOf2365_0018, lmt:LMRG_02443, lmf:LMOf2365_1688, lmoe:BN418_1176, lmf:LMOf2365_1712, lmoz:LM1816_15557, lmf:LMOf2365_1390, sta:STHERM_c19760, cml:BN424_3470, lmo:lmo1677, cdj:BFC22_03470, lmf:LMOf2365_1540, micg:GJV80_20440, bcx:BCA_2566, vac:E4Z98_09110, lmo:lmo2558, bcx:BCA_1108, ssr:SALIVB_1124, meku:HUW50_11945, non:NOS3756_29020, bmq:BMQ_3195, roc:HF520_02550, lmf:LMOf2365_0147, carc:NY10_944, lmoq:LM6179_1969, aun:AWM73_00700, btf:YBT020_15410, lmoc:LMOSLCC5850_1289, lmoe:BN418_1273, lmf:LMOf2365_1388, lmf:LMOf2365_1531, lmc:Lm4b_02746, lmf:LMOf2365_0603, lmf:LMOf2365_0021, lmo:lmo0536, lmf:LMOf2365_0277, lmf:LMOf2365_2751, lmc:Lm4b_00338, lmn:LM5578_0316, lmog:BN389_05590, lmoj:LM220_04036, sof:NCTC11214_02786, lmoe:BN418_0341, mrb:Mrub_0480, lmc:Lm4b_01586, plz:S4054249_14220, dal:Dalk_2742, lmf:LMOf2365_1704, lmf:LMOf2365_2049, fer:FNB15_04195, bsym:CIT39_26695, pmob:HG718_01310, bsk:BCA52141_I1379, dvn:HQ394_03370, nio:NITINOP_1277, lmot:LMOSLCC2540_1175, lmot:LMOSLCC2540_1174, lmf:LMOf2365_1934, hmo:HM1_1881, lhg:JMUB5056_1365, cni:Calni_0967, str:Sterm_3633, alf:CFBP5473_24040, hhy:Halhy_4875, dex:HWD60_17585, nin:NADRNF5_2114, lmot:LMOSLCC2540_2510, tah:SU86_006860, nsl:BOX37_03250, sbh:SBI_02740, lmc:Lm4b_02559, frp:AX769_07815, lmf:LMOf2365_1983, lmo:lmo1856, lmf:LMOf2365_0596, lmf:LMOf2365_0928, lmc:Lm4b_01443, lmf:LMOf2365_1595, lmf:LMOf2365_1594, vni:VIBNI_A1944, dgi:Desgi_2643, lmot:LMOSLCC2540_0456, lmf:LMOf2365_1816, cpip:CJF12_05165, pbf:CFX0092_A0187, mro:MROS_1678, cgrn:4412665_01849, reh:H16_B1699, btw:BF38_4662, ahk:NCTC10172_01382, lmo:lmo1381, lmf:LMOf2365_0234, lmf:LMOf2365_0624, tpi:TREPR_0229, cbf:CLI_2250, lmog:BN389_20960, lmf:LMOf2365_1374, rhj:HZY79_12550, gac:GACE_1504, lmf:LMOf2365_1073, lmoq:LM6179_1372, lmf:LMOf2365_0829, lmf:LMOf2365_1391, lmf:LMOf2365_2002, lmo:lmo1530, psf:PSE_3210, lmc:Lm4b_01652, rpc:RPC_0660, vni:VIBNI_B0047, fes:HER31_17020, lmot:LMOSLCC2540_0395